One subsystem of Path2Models BMID000000141693, a genome-scale metabolic model of Bifidobacterium longum subsp. infantis (strain ATCC 15697 / DSM 20088 / JCM 1222 / NCTC 11817 / S12): 4 reactions and 3 genes.
The model assigns no subsystems; reactions are grouped by the KEGG pathway of their KEGG reaction, so a group may be only a fragment of its pathway. Arrows are two-way because the pipeline did not curate directions.

- D-fructofuranose 1,6-bisphosphate(4-) <=> D-glyceraldehyde 3-phosphate + glycerone phosphate in the intracellular. D-fructose-1,6-bisphosphate D-glyceraldehyde-3-phosphate-lyase (glycerone-phosphate-forming) (EC 4.1.2.13), encoded by Blon_0120. KEGG R01068, R01070.
- glycerone phosphate <=> D-glyceraldehyde 3-phosphate in the intracellular. D-glyceraldehyde-3-phosphate aldose-ketose-isomerase (EC 5.3.1.1), encoded by Blon_1088. KEGG R01015.
- D-glyceraldehyde + glycerone phosphate <=> D-fructofuranose 1-phosphate(2-) in the intracellular. D-Fructose 1-phosphate D-glyceraldehyde-3-phosphate-lyase (EC 4.1.2.13), encoded by Blon_0120. KEGG R02568.
- H(+) + ADP + beta-D-fructofuranose 6-phosphate(2-) <=> beta-D-fructofuranose + ATP in the intracellular. ATP:D-fructose 6-phosphotransferase (EC 2.7.1.1, 2.7.1.4), encoded by Blon_0877. KEGG R00760, R00867.

Subsystem: Fructose and mannose metabolism